Model Exported from COBRA Toolbox (emilpaulitz/PCM): MetaCyc:L-aspartate degradation I
Organism: an organism or community that the file does not name
4 reactions and 2 genes.

- alpha-Ketoglutarate, 2-Oxoglutarate + Aspartate + 0.0205715 prot_G00455 → Glutamate + Oxaloacetate in the chloroplast. L-Aspartate:2-oxoglutarate aminotransferase (EC 2.6.1.1), encoded by ATN13_2G22030. Rhea 21824, 21825; KEGG R00355; MetaNetX MNXR192556.
- Glutamate + Oxaloacetate + 0.0205715 prot_G00455 → alpha-Ketoglutarate, 2-Oxoglutarate + Aspartate in the chloroplast. L-Aspartate:2-oxoglutarate aminotransferase (reversible) (EC 2.6.1.1), encoded by ATN13_2G22030. Rhea 21824, 21825; KEGG R00355; MetaNetX MNXR192556.
- alpha-Ketoglutarate, 2-Oxoglutarate + Aspartate + 0.0206248 prot_G01072 → Glutamate + Oxaloacetate in the chloroplast. L-Aspartate:2-oxoglutarate aminotransferase (EC 2.6.1.1), encoded by ATN13_4G39090. Rhea 21824, 21825; KEGG R00355; MetaNetX MNXR192556.
- Glutamate + Oxaloacetate + 0.0206248 prot_G01072 → alpha-Ketoglutarate, 2-Oxoglutarate + Aspartate in the chloroplast. L-Aspartate:2-oxoglutarate aminotransferase (reversible) (EC 2.6.1.1), encoded by ATN13_4G39090. Rhea 21824, 21825; KEGG R00355; MetaNetX MNXR192556.